One subsystem of SRR9275068.asm1 (Gibbons-Lab/2021_microbiome_course_data), a genome-scale metabolic model of an organism or community that the file does not name: 14 reactions and 12 genes.
The model file names no subsystems; reactions are grouped by the subsystem or pathway that their identifiers have in BiGG, VMH, KEGG or MetaCyc, so a group may be only a fragment of its pathway.

reaction | equation | compartment | EC | gene rule | PMID
Sedoheptulose 1,7-bisphosphate D-glyceraldehyde-3-phosphate-lyase | Sedoheptulose 1,7-bisphosphate ⇌ Dihydroxyacetone phosphate + D-Erythrose 4-phosphate | cytosol | 4.1.2.13 | k141_12_5 | -
Transaldolase | Glyceraldehyde 3-phosphate + Sedoheptulose 7-phosphate ⇌ D-Erythrose 4-phosphate + D-Fructose 6-phosphate | cytosol | 2.2.1.2 | k141_31_80 | -
Transketolase | D-Erythrose 4-phosphate + D-Xylulose 5-phosphate ⇌ D-Fructose 6-phosphate + Glyceraldehyde 3-phosphate | cytosol | 2.2.1.1 | k141_31_81 | -
Transketolase | Alpha-D-Ribose 5-phosphate + D-Xylulose 5-phosphate ⇌ Glyceraldehyde 3-phosphate + Sedoheptulose 7-phosphate | cytosol | 2.2.1.1 | k141_31_81 | -
Glucose 6-phosphate dehydrogenase | D-Glucose 6-phosphate + NADP+ ⇌ 6-phospho-D-glucono-1,5-lactone + H+ + NADPH | cytosol | 1.1.1.363, 1.1.1.49 | k141_20_19 | -
6-phosphogluconolactonase | 6-phospho-D-glucono-1,5-lactone + H2O → 6-Phospho-D-gluconate + H+ | cytosol | 3.1.1.31 | k141_20_17 or k141_20_19 or k141_58_106 | -
6-phosphogluconate dehydratase | 6-Phospho-D-gluconate → 2-Dehydro-3-deoxy-D-gluconate 6-phosphate + H2O | cytosol | 4.2.1.12 | k141_14_62 | -
2-dehydro-3-deoxy-phosphogluconate aldolase | 2-Dehydro-3-deoxy-D-gluconate 6-phosphate → Glyceraldehyde 3-phosphate + Pyruvate | cytosol | 4.1.2.14, 4.1.2.55 | - | -
Phosphogluconate dehydrogenase | 6-Phospho-D-gluconate + NADP+ → CO2 + NADPH + D-Ribulose 5-phosphate | cytosol | 1.1.1.351, 1.1.1.44 | k141_20_16 | -
Ribulose 5-phosphate 3-epimerase | D-Ribulose 5-phosphate ⇌ D-Xylulose 5-phosphate | cytosol | 5.1.3.1 | k141_31_119 | -
Phosphoketolase (xylulose-5-phosphate utilizing) | Phosphate + D-Xylulose 5-phosphate → Acetyl phosphate + Glyceraldehyde 3-phosphate + H2O | cytosol | - | k141_55_4 | -
Ribose-5-phosphate isomerase | Alpha-D-Ribose 5-phosphate ⇌ D-Ribulose 5-phosphate | cytosol | 5.3.1.6 | k141_37_24 | -
Glucose 6 phosphate isomerase | D-Glucose 6-phosphate ⇌ Beta D glucose 6 phosphate | cytosol | 5.1.3.15, 5.3.1.9 | k141_11_33 | -
Beta-D-Glucose-6-phosphate NADP+ 1-oxoreductase | Beta D glucose 6 phosphate + NADP+ → 6-phospho-D-glucono-1,5-lactone + H+ + NADPH | cytosol | 1.1.1.363, 1.1.1.49 | k141_20_19 | -

Genes: k141_14_62, k141_12_5, k141_20_19, k141_11_33, k141_20_16, k141_20_17, k141_58_106, k141_55_4, k141_31_119, k141_37_24, k141_31_80, k141_31_81

Subsystem: Pentose phosphate pathway